Lactobacillus plantarum strain Nizo2814 (Tjmoutinho/Lactobacillus): Streptomycin biosynthesis
Organism: Lactiplantibacillus plantarum
3 reactions and 4 genes.
The model file names no subsystems; reactions are grouped by the subsystem or pathway that their identifiers have in BiGG, VMH, KEGG or MetaCyc, so a group may be only a fragment of its pathway.

- H2O + Inositol 3-phosphate -> Phosphate + L-Inositol in the cytosol. 1D-myo-Inositol 3-phosphate phosphohydrolase (EC 3.1.3.25), encoded by 1590_._216_._peg_._714.
- ATP + Streptomycin <-> ADP + Streptomycin 6-phosphate in the cytosol. ATP:streptomycin 6-phosphotransferase (EC 2.7.1.72), encoded by 1590_._216_._peg_._2131 or 1590_._216_._peg_._2682.
- ATP + D-Glucose <-> ADP + H+ + D-glucose-6-phosphate in the cytosol. ATP:D-glucose 6-phosphotransferase (EC 2.7.1.1, 2.7.1.2), encoded by 1590_._216_._peg_._781.